One subsystem of Hyphomicrobium-nitrativorans (paromita98/RECONSTRUCTION-OF-GENOME-SCALE-METABOLIC-MODEL), a genome-scale metabolic model of Hyphomicrobium nitrativorans: 11 reactions.

- H+ + O2 + NADPH + Cholesterol => H2O + NADP + 20alpha-Hydroxycholesterol in the cytosol. Cholesterol:oxygen oxidoreductase (side-chain-cleaving) (EC 1.14.15.6), no gene assigned.
- H+ + O2 + NADPH + 20alpha-Hydroxycholesterol => H2O + NADP + 20alpha,22beta-Dihydroxycholesterol in the cytosol. 20alpha-Hydroxycholesterol:oxygen oxidoreductase (EC 1.14.15.6), no gene assigned.
- 2 H+ + O2 + 20alpha,22beta-Dihydroxycholesterol + 2 Reduced adrenodoxin => 2 H2O + Pregnenolone + Isohexanal + 2 Oxidized adrenodoxin in the cytosol. 20alpha,22beta-Dihydroxycholesterol,ferredoxin:oxygen oxidoreductase (side-chain-cleaving) (EC 1.14.15.6), no gene assigned.
- 2 H+ + O2 + 20alpha-Hydroxycholesterol + 2 Reduced adrenodoxin => H2O + 20alpha,22beta-Dihydroxycholesterol + 2 Oxidized adrenodoxin in the cytosol. 20alpha-Hydroxycholesterol:oxygen oxidoreductase (side-chain-cleaving) (EC 1.14.15.6), no gene assigned.
- H+ + O2 + NADPH + Cholesterol => H2O + NADP + 22beta-Hydroxycholesterol in the cytosol. rxn01965 (EC 1.14.15.6), no gene assigned.
- H+ + O2 + NADPH + 22beta-Hydroxycholesterol => H2O + NADP + 20alpha,22beta-Dihydroxycholesterol in the cytosol. 22-beta-hydroxycholesterol 20-alpha-hydroxylation (EC 1.14.15.6), no gene assigned.
- 2 H+ + O2 + 22beta-Hydroxycholesterol + 2 Reduced adrenodoxin => H2O + 20alpha,22beta-Dihydroxycholesterol + 2 Oxidized adrenodoxin in the cytosol. 22beta-Hydroxycholesterol:oxygen oxidoreductase (side-chain-cleaving) (EC 1.14.15.6), no gene assigned.
- 6 H+ + 3 O2 + Cholesterol + 6 Reduced adrenodoxin => 4 H2O + Pregnenolone + Isohexanal + 6 Oxidized adrenodoxin in the cytosol. Cholesterol,reduced-adrenal-ferredoxin:oxygen oxidoreductase (EC 1.14.15.6), no gene assigned.
- 2 H+ + O2 + Cholesterol + 2 Reduced adrenodoxin => H2O + 20alpha-Hydroxycholesterol + 2 Oxidized adrenodoxin in the cytosol. Cholesterol:oxygen oxidoreductase (side-chain-cleaving) (EC 1.14.15.6), no gene assigned.
- 2 H+ + O2 + Cholesterol + 2 Reduced adrenodoxin => H2O + 22beta-Hydroxycholesterol + 2 Oxidized adrenodoxin in the cytosol. rxn11562 (EC 1.14.15.6), no gene assigned.
- 4 H+ + 2 O2 + 4 Reduced adrenodoxin + 17alpha,20alpha-Dihydroxycholesterol => 3 H2O + Isohexanal + 4 Oxidized adrenodoxin + 17alpha-Hydroxypregnenolone in the cytosol. 17alpha,20alpha-Dihydroxycholesterol:oxygen oxidoreductase (side-chain-cleaving) (EC 1.14.15.6), no gene assigned.

Subsystem: pregnenolone biosynthesis